One subsystem of Imatm1 (ssbio/Alveolar-Macrophage), a genome-scale metabolic model of Homo sapiens: 30 reactions and 12 genes.

1. MAR03170, EC 1.3.8.7, 1.3.8.8, 1.3.8.9, 1.3.99.-
   FAD + heneicosanoyl-CoA -> (2E)-heneicosenoyl-CoA + FADH2  (mitochondria)
   Genes: ACADVL or ACADL or ACADM or ACAD9

2. MAR03171, EC 4.2.1.17
   (2E)-heneicosenoyl-CoA + H2O -> 3-hydroxyheneicosanoyl-CoA  (mitochondria)
   Genes: HADHA and EHHADH and ECHS1

3. MAR03172, EC 1.1.1.35, 1.1.1.211
   3-hydroxyheneicosanoyl-CoA + NAD+ -> 3-oxoheneicosanoyl-CoA + H+ + NADH  (mitochondria)
   Genes: HSD17B10 and HADHA and HADH

4. MAR03173, EC 2.3.1.16, 1.1.1.211
   3-oxoheneicosanoyl-CoA + CoA -> acetyl-CoA + nonadecanoyl-CoA  (mitochondria)
   Genes: HADHA and HADHB and ACAA2

5. MAR03174, EC 1.3.8.7, 1.3.8.8, 1.3.8.9, 1.3.99.-
   FAD + nonadecanoyl-CoA -> (2E)-nonadecenoyl-CoA + FADH2  (mitochondria)
   Genes: ACADVL or ACADL or ACADM or ACAD9

6. MAR03175, EC 4.2.1.17
   (2E)-nonadecenoyl-CoA + H2O -> 3-hydroxynonadecanoyl-CoA  (mitochondria)
   Genes: HADHA and EHHADH and ECHS1

7. MAR03176, EC 1.1.1.35, 1.1.1.211
   3-hydroxynonadecanoyl-CoA + NAD+ -> 3-oxononadecanoyl-CoA + H+ + NADH  (mitochondria)
   Genes: HSD17B10 and HADHA and HADH

8. MAR03177, EC 2.3.1.16, 1.1.1.211
   3-oxononadecanoyl-CoA + CoA -> acetyl-CoA + heptadecanoyl-CoA  (mitochondria)
   Genes: HADHA and HADHB and ACAA2

9. MAR03186, EC 1.3.8.7, 1.3.8.8, 1.3.8.9, 1.3.99.-
   FAD + tridecanoyl-CoA -> (2E)-tridecenoyl-CoA + FADH2  (mitochondria)
   Genes: ACADVL or ACADL or ACADM or ACAD9

10. MAR03187, EC 4.2.1.17
   (2E)-tridecenoyl-CoA + H2O -> 3-hydroxytridecanoyl-CoA  (mitochondria)
   Genes: HADHA and EHHADH and ECHS1

11. MAR03188, EC 1.1.1.35, 1.1.1.211
   3-hydroxytridecanoyl-CoA + NAD+ -> 3-oxotridecanoyl-CoA + H+ + NADH  (mitochondria)
   Genes: HSD17B10 and HADHA and HADH

12. MAR03189, EC 2.3.1.16, 1.1.1.211
   3-oxotridecanoyl-CoA + CoA -> acetyl-CoA + undecanoyl-CoA  (mitochondria)
   Genes: HADHA and HADHB and ACAA2

13. MAR03190, EC 1.3.8.7, 1.3.99.-
   FAD + undecanoyl-CoA -> (2E)-undecenoyl-CoA + FADH2  (mitochondria)
   Genes: ACADM or ACAD9

14. MAR03191, EC 4.2.1.17
   (2E)-undecenoyl-CoA + H2O -> 3-hydroxyundecanoyl-CoA  (mitochondria)
   Genes: HADHA and EHHADH and ECHS1

15. MAR03192, EC 1.1.1.35, 1.1.1.211
   3-hydroxyundecanoyl-CoA + NAD+ -> 3-oxoundecanoyl-CoA + H+ + NADH  (mitochondria)
   Genes: HSD17B10 and HADHA and HADH

16. MAR03193, EC 2.3.1.16, 1.1.1.211
   3-oxoundecanoyl-CoA + CoA -> acetyl-CoA + nonanoyl-CoA  (mitochondria)
   Genes: HADHA and HADHB and ACAA2

17. MAR03194, EC 1.3.8.7, 1.3.99.-
   FAD + nonanoyl-CoA -> (2E)-nonenoyl-CoA + FADH2  (mitochondria)
   Genes: ACADM or ACAD9

18. MAR03195, EC 4.2.1.17
   (2E)-nonenoyl-CoA + H2O -> 3-hydroxynonanoyl-CoA  (mitochondria)
   Genes: HADHA and EHHADH and ECHS1

19. MAR03196, EC 1.1.1.35, 1.1.1.211
   3-hydroxynonanoyl-CoA + NAD+ -> 3-oxononanoyl-CoA + H+ + NADH  (mitochondria)
   Genes: HSD17B10 and HADHA and HADH

20. MAR03197, EC 2.3.1.16, 1.1.1.211
   3-oxononanoyl-CoA + CoA -> acetyl-CoA + heptanoyl-CoA  (mitochondria)
   Genes: HADHA and HADHB and ACAA2

21. MAR03198, EC 1.3.8.7, 1.3.99.-
   FAD + heptanoyl-CoA -> (2E)-heptenoyl-CoA + FADH2  (mitochondria)
   Genes: ACADM or ACAD9

22. MAR03199, EC 4.2.1.17
   (2E)-heptenoyl-CoA + H2O -> 3-hydroxyheptanoyl-CoA  (mitochondria)
   Genes: HADHA and EHHADH and ECHS1

23. MAR03200, EC 1.1.1.35, 1.1.1.211
   3-hydroxyheptanoyl-CoA + NAD+ -> 3-oxoheptanoyl-CoA + H+ + NADH  (mitochondria)
   Genes: HSD17B10 and HADHA and HADH

24. MAR03201, EC 2.3.1.16, 1.1.1.211
   3-oxoheptanoyl-CoA + CoA -> acetyl-CoA + pentanoyl-CoA  (mitochondria)
   Genes: HADHA and HADHB and ACAA2

25. MAR03202, EC 1.3.8.5
   FAD + pentanoyl-CoA -> (2E)-pentenoyl-CoA + FADH2  (mitochondria)
   Genes: ACADSB

26. MAR03203, EC 4.2.1.17
   (2E)-pentenoyl-CoA + H2O -> 3-hydroxypentanoyl-CoA  (mitochondria)
   Genes: HADHA and EHHADH and ECHS1

27. MAR03204, EC 1.1.1.35, 1.1.1.211
   3-hydroxypentanoyl-CoA + NAD+ -> 3-oxopentanoyl-CoA + H+ + NADH  (mitochondria)
   Genes: HSD17B10 and HADHA and HADH

28. acetyl-CoA:propanoyl-CoA 2-C-acetyltransferase, EC 2.3.1.16, 1.1.1.211
   3-oxopentanoyl-CoA + CoA -> acetyl-CoA + propanoyl-CoA  (mitochondria)
   Genes: HADHA and HADHB and ACAA2

29. MAR03396
   (10Z)-heptadecenoyl-CoA + 7 CoA + 6 FAD + 7 H2O + 7 NAD+ -> 7 acetyl-CoA + 6 FADH2 + 7 H+ + 7 NADH + propanoyl-CoA  (mitochondria)

30. MAR03397
   9-heptadecenoyl-CoA + 7 CoA + 6 FAD + 7 H2O + 7 NAD+ -> 7 acetyl-CoA + 6 FADH2 + 7 H+ + 7 NADH + propanoyl-CoA  (mitochondria)

Subsystem: Beta oxidation of odd-chain fatty acids (mitochondrial)